Galactose metabolism in Oribacterium parvum ACB1
Subsystem of 796943.122 (emmamglass/ProbioticsAndWomensHealth), a genome-scale metabolic model of Oribacterium parvum ACB1. It holds 19 reactions and 17 genes.
The model file names no subsystems; reactions are grouped by the subsystem or pathway that their identifiers have in BiGG, VMH, KEGG or MetaCyc, so a group may be only a fragment of its pathway.
Gene identifiers with a prefix, such as bprs:CK3_13770, appear to be sequence matches in KEGG and can belong to other species.

reaction | equation | compartment | EC | gene rule | PMID
4-epimerase | UDP-glucose ⇌ UDP-galactose | cytosol | 5.1.3.2 | bprs:CK3_13770 or eft:M395_04340 or rto:RTO_26890 | -
UDPglucose:alpha-D-galactose-1-phosphate uridylyltransferase | UDP-glucose + D-Galactose 1-phosphate ⇌ UDP-galactose + Glucose-1-phosphate | cytosol | 2.7.7.12 | bhu:bhn_I2668 | -
UDP-D-galactopyranose furanomutase | UDP-galactose ⇌ UDP-D-galacto-1,4-furanose | cytosol | 5.4.99.9 | blab:EYS05_02365 | -
Lactose galactohydrolase | beta-Lactose + H2O ⇌ beta D-Galactose + ALPHA-D-GLUCOSE | cytosol | 3.2.1.108 | ere:EUBREC_2034 or ert:EUR_16870 or paeh:H70357_13430 | -
Sucrose Alpha-Glucohydrolase | Sucrose + H2O ⇌ D-Fructose + ALPHA-D-GLUCOSE | cytosol | 3.2.1.10, 3.2.1.20, 3.2.1.26 | lua:D4A81_12585 or rob:CK5_14400 or cbol:CGC65_01470 | -
Melibiose Galactohydrolase | Melibiose + H2O ⇌ alpha-D-Galactose + ALPHA-D-GLUCOSE | cytosol | 3.2.1.22 | byl:A4V09_19485 | -
R06070 | Melitose + H2O ⇌ Sucrose + alpha-D-Galactose | cytosol | 3.2.1.-, 3.2.1.22 | byl:A4V09_19485 | -
R03634 | Stachyose + H2O ⇌ Melitose + alpha-D-Galactose | cytosol | 3.2.1.22 | byl:A4V09_19485 | -
Manninotriose Galactohydrolase | Manninotriose + H2O ⇌ Galactose + Melibiose | cytosol | 3.2.1.22 | byl:A4V09_19485 | -
ATP:D-galactose 1-phosphotransferase | Galactose + ATP ⇌ D-Galactose 1-phosphate + ADP + H+ | cytosol | 2.7.1.6 | era:ERE_17820 | -
Galactosylglycerol Galactohydrolase | Galactosylglycerol + H2O ⇌ Glycerol + Galactose | cytosol | 3.2.1.22 | byl:A4V09_19485 | -
Melibiitol Galactohydrolase | Melibiitol + H2O ⇌ Sorbitol + Galactose | cytosol | 3.2.1.22 | byl:A4V09_19485 | -
Epimelibiose Galactohydrolase | Epimelibiose + H2O ⇌ D-Mannose + Galactose | cytosol | 3.2.1.22 | byl:A4V09_19485 | -
3-O-Alpha-D-Galactosyl-1D-Myo-Inositol Galactohydrolase | Galactinol + H2O ⇌ L-Inositol + Galactose | cytosol | 3.2.1.22 | byl:A4V09_19485 | -
ATP:D-tagatose-6-phosphate 1-phosphotransferase | D-Tagatose 6-phosphate + ATP ⇌ D-Tagatose 1,6-biphosphate + ADP + H+ | cytosol | 2.7.1.11, 2.7.1.144, 2.7.1.56 | ehl:EHLA_0586 or lacy:A4V08_15790 or csh:Closa_1090 | -
D-Tagatose 1,6-Bisphosphate D-Glyceraldehyde-3-Phosphate-Lyase (Glycerone-Phosphate-Forming) | D-Tagatose 1,6-biphosphate ⇌ Glycerone-phosphate + Glyceraldehyde3-phosphate | cytosol | 4.1.2.40 | arf:AR1Y2_0030 | -
CTP:D-Tagatose 6-phosphate 1-phosphotransferase | CTP + D-Tagatose 6-phosphate ⇌ H+ + CDP + D-Tagatose 1,6-biphosphate | cytosol | 2.7.1.11 | csh:Closa_1090 | -
ITP:D-Tagatose 6-phosphate 1-phosphotransferase | ITP + D-Tagatose 6-phosphate ⇌ H+ + IDP + D-Tagatose 1,6-biphosphate | cytosol | 2.7.1.11 | csh:Closa_1090 | -
UTP:D-Tagatose 6-phosphate 1-phosphotransferase | UTP + D-Tagatose 6-phosphate ⇌ UDP + H+ + D-Tagatose 1,6-biphosphate | cytosol | 2.7.1.11 | csh:Closa_1090 | -